Pyruvate metabolism in an organism or community that the file does not name
Subsystem of CP000712 (sDiegoMart/coralme), a genome-scale metabolic model of an organism or community that the file does not name. It holds 5 reactions and 8 genes.
The model file names no subsystems; reactions are grouped by the subsystem or pathway that their identifiers have in BiGG, VMH, KEGG or MetaCyc, so a group may be only a fragment of its pathway.

- ATP + Coenzyme A + Acetate → AMP + Diphosphate + Acetyl-CoA in the cytosol. Acetyl-CoA synthetase (EC 6.2.1.1, 6.2.1.16), encoded by G_PA14_52800 [Pput_1428] or G_PA14_62630 [Pput_4567] or G_PA14_38690 [Pput_2653] or G_PA14_31500 [Pput_3525].
- Phosphate + Acetyl-CoA ⇌ Coenzyme A + Acetyl phosphate in the cytosol. Phosphotransacetylase (EC 2.3.1.8), encoded by G_PA14_53480 [Pput_0799].
- Nicotinamide adenine dinucleotide + D-Lactate ⇌ H+ + Nicotinamide adenine dinucleotide - reduced + Pyruvate in the cytosol. D-lactate dehydrogenase (EC 1.1.1.28), encoded by G_PA14_52270 [Pput_4068].
- H+ + Oxaloacetate → Pyruvate + CO2 in the cytosol. Oxaloacetate decarboxylase (EC 1.1.1.38, 1.1.1.40, 4.1.1.3), encoded by G_PA14_64440 [Pput_4334].
- Lipoamide + Hydroxy ethyl Thiamin diphosphate → 3 H+ + Thiamine diphosphate + S-Acetyldihydrolipoamide in the cytosol. 2-alpha-Hydroxyethylthiamine diphosphate lipoamide (EC 2.2.1.6, 1.2.4.1), encoded by G_PA14_66290 [Pput_0364].

Genes: G_PA14_52800, G_PA14_62630, G_PA14_38690, G_PA14_31500, G_PA14_52270, G_PA14_64440, G_PA14_53480, G_PA14_66290